model (BioSystemsUM/merlinv4_paper): Selenoamino acid metabolism
Organism: an organism or community that the file does not name
14 reactions and 25 genes.
The model file names no subsystems; reactions are grouped by the subsystem or pathway that their identifiers have in BiGG, VMH, KEGG or MetaCyc, so a group may be only a fragment of its pathway.

- H2O H2O_H2O + Se-Adenosylselenohomocysteine_C14H20N6O5Se <-> H+_H + Selenohomocysteine_C4H8NO2Se + Adenosine_C10H13N5O4 in the 3. H2OH2O+Se-Adenosylselenohomocysteine<=>H++Selenohomocysteine+Adenosine (EC 3.3.1.1), encoded by maker_Scaffold_1239-augustus-gene-0.42-mRNA-1 protein AED_0.10 eAED_0.10 QI_0|0.83|0.71|0.85|1|1|7|0|304.
- Selenide_H2Se + O-Acetyl-L-serine_C5H9NO4 <-> 2 H+_H + Acetate_C2H3O2 + Selenocysteine_C3H6NO2Se in the 3. Selenide+O-Acetyl-L-serine<=>H++Acetate+Selenocysteine (EC 2.5.1.47), encoded by maker_Scaffold_732-augustus-gene-0.46-mRNA-1 protein AED_0.15 eAED_0.15 QI_0|1|0.71|1|1|1|7|0|403.
- H+_H + Selenocysteine_C3H6NO2Se + O-Phospho-L-homoserine_C4H8NO6P -> Phosphate_HPO4 + Selenocystathionine_C7H14N2O4Se in the 3. H++Selenocysteine+O-Phospho-L-homoserine=>Phosphate+Selenocystathionine (EC 2.5.1), encoded by maker_Scaffold_1860-snap-gene-0.39-mRNA-1 protein AED_0.11 eAED_0.11 QI_0|1|0.8|1|1|0.8|5|0|407.
- H2O H2O_H2O + Selenocystathionine_C7H14N2O4Se -> H+_H + Pyruvate_C3H3O3 + Selenohomocysteine_C4H8NO2Se + Ammonium_NH4 in the 3. H2OH2O+Selenocystathionine=>H++Pyruvate+Selenohomocysteine+Ammonium (EC 4.4.1.8), encoded by maker_Scaffold_875-augustus-gene-0.232-mRNA-1 protein AED_0.13 eAED_0.13 QI_0|1|0.75|1|1|1|8|0|444.
- H+_H + Selenocysteine_C3H6NO2Se + Pyridoxine 5'-phosphate_C8H10NO6P -> L-Alanine_C3H7NO2 + Selenide_H2Se + Pyridoxal 5'-phosphate_C8H8NO6P in the 3. H++Selenocysteine+Pyridoxine5'-phosphate=>L-Alanine+Selenide+Pyridoxal5'-phosphate, encoded by maker_Scaffold_116-augustus-gene-0.86-mRNA-1 protein AED_0.11 eAED_0.11 QI_0|0.75|0.6|0.8|1|1|5|13|453.
- O Acetyl L homoserine C6H11NO4_C6H11NO4 + Selenocysteine_C3H6NO2Se -> Acetate_C2H3O2 + Selenocystathionine_C7H14N2O4Se in the 3. OAcetylLhomoserineC6H11NO4+Selenocysteine=>Acetate+Selenocystathionine (EC 2.5.1.48), encoded by maker_Scaffold_1860-snap-gene-0.39-mRNA-1 protein AED_0.11 eAED_0.11 QI_0|1|0.8|1|1|0.8|5|0|407.
- Selenocysteine_C3H6NO2Se + O-Succinyl-L-homoserine_C8H12NO6 -> Selenocystathionine_C7H14N2O4Se + Succinate_C4H4O4 in the 3. Selenocysteine+O-Succinyl-L-homoserine=>Selenocystathionine+Succinate (EC 2.5.1.48), encoded by maker_Scaffold_1860-snap-gene-0.39-mRNA-1 protein AED_0.11 eAED_0.11 QI_0|1|0.8|1|1|0.8|5|0|407.
- Selenite_H2SeO3 + 6 Reduced ferredoxin_Fe8S8XH2 -> 6 Oxidized ferredoxin_Fe8S8X + 6 H+_H + Selenide_H2Se + 3 H2O H2O_H2O in the 11. Selenite+Reducedferredoxin=>Oxidizedferredoxin+H++Selenide+H2OH2O (EC 1.8.7.1), encoded by maker_Scaffold_261-augustus-gene-0.39-mRNA-1 protein AED_0.09 eAED_0.09 QI_76|1|0.92|1|1|1|14|0|671.
- Selenite_H2SeO3 + 6 Reduced ferredoxin_Fe8S8XH2 -> 6 Oxidized ferredoxin_Fe8S8X + 6 H+_H + Selenide_H2Se + 3 H2O H2O_H2O in the 3. Selenite+Reducedferredoxin=>Oxidizedferredoxin+H++Selenide+H2OH2O (EC 1.8.7.1), encoded by maker_Scaffold_261-augustus-gene-0.39-mRNA-1 protein AED_0.09 eAED_0.09 QI_76|1|0.92|1|1|1|14|0|671.
- ATP C10H12N5O13P3_C10H12N5O13P3 + TRNA(SeCys)_null + L-Serine_C3H7NO3 -> AMP C10H12N5O7P_C10H12N5O7P + L-Seryl-tRNA(Sec)_null + Diphosphate_P2HO7 in the 11. ATPC10H12N5O13P3+TRNA(SeCys)+L-Serine=>AMPC10H12N5O7P+L-Seryl-tRNA(Sec)+Diphosphate (EC 6.1.1.11), encoded by maker_Scaffold_792-snap-gene-0.34-mRNA-1 protein AED_0.09 eAED_0.09 QI_0|0.71|0.5|1|0.71|0.75|8|0|585.
- Selenocysteine_C3H6NO2Se + O-Succinyl-L-homoserine_C8H12NO6 -> Selenocystathionine_C7H14N2O4Se + Succinate_C4H4O4 in the 9. Selenocysteine+O-Succinyl-L-homoserine=>Selenocystathionine+Succinate (EC 2.5.1.48), encoded by maker_Scaffold_1860-snap-gene-0.39-mRNA-1 protein AED_0.11 eAED_0.11 QI_0|1|0.8|1|1|0.8|5|0|407.
- H2O H2O_H2O + Selenocystathionine_C7H14N2O4Se -> Selenohomocysteine_C4H8NO2Se + H+_H + Ammonium_NH4 + Pyruvate_C3H3O3 in the 9. H2OH2O+Selenocystathionine=>Selenohomocysteine+H++Ammonium+Pyruvate (EC 4.4.1.8), encoded by maker_Scaffold_875-augustus-gene-0.232-mRNA-1 protein AED_0.13 eAED_0.13 QI_0|1|0.75|1|1|1|8|0|444.
- Selenocysteine_C3H6NO2Se + H+_H + O-Phospho-L-homoserine_C4H8NO6P -> Phosphate_HPO4 + Selenocystathionine_C7H14N2O4Se in the 9. Selenocysteine+H++O-Phospho-L-homoserine=>Phosphate+Selenocystathionine (EC 2.5.1), encoded by maker_Scaffold_1860-snap-gene-0.39-mRNA-1 protein AED_0.11 eAED_0.11 QI_0|1|0.8|1|1|0.8|5|0|407.
- Selenocysteine_C3H6NO2Se + O Acetyl L homoserine C6H11NO4_C6H11NO4 -> Acetate_C2H3O2 + Selenocystathionine_C7H14N2O4Se in the 9. Selenocysteine+OAcetylLhomoserineC6H11NO4=>Acetate+Selenocystathionine (EC 2.5.1.48), encoded by maker_Scaffold_1860-snap-gene-0.39-mRNA-1 protein AED_0.11 eAED_0.11 QI_0|1|0.8|1|1|0.8|5|0|407.

Genes: maker_Scaffold_1239-augustus-gene-0.42-mRNA-1, protein, AED_0.10, eAED_0.10, QI_0|0.83|0.71|0.85|1|1|7|0|304, maker_Scaffold_875-augustus-gene-0.232-mRNA-1, AED_0.13, eAED_0.13, QI_0|1|0.75|1|1|1|8|0|444, maker_Scaffold_261-augustus-gene-0.39-mRNA-1, AED_0.09, eAED_0.09, QI_76|1|0.92|1|1|1|14|0|671, maker_Scaffold_792-snap-gene-0.34-mRNA-1, QI_0|0.71|0.5|1|0.71|0.75|8|0|585, maker_Scaffold_732-augustus-gene-0.46-mRNA-1, AED_0.15, eAED_0.15, QI_0|1|0.71|1|1|1|7|0|403, maker_Scaffold_1860-snap-gene-0.39-mRNA-1, AED_0.11, eAED_0.11, QI_0|1|0.8|1|1|0.8|5|0|407, maker_Scaffold_116-augustus-gene-0.86-mRNA-1, QI_0|0.75|0.6|0.8|1|1|5|13|453